AGORA2 Escherichia coli E482: Tetrahydrobiopterin metabolism
Organism: Escherichia coli E482
3 reactions and 2 genes.

1. 6, 7-Dihydropteridine Reductase, EC 1.5.1.34
   6,7-dihydrobiopterin + H+ + NADH → NAD+ + 5,6,7,8-tetrahydrobiopterin  (cytosol)
   Genes: ERDG_RS20245

2. GTP Cyclohydrolase I, EC 3.5.4.16
   GTP + H2O → 7,8-dihydroneopterin 3-triphosphate(4-) + Formate + H+  (cytosol)
   Genes: 550687.3.2658_1.peg

3. NADPH:6, 7-Dihydropteridine Oxidoreductase Ec:1.5.1.34
   6,7-dihydrobiopterin + H+ + NADPH → NADP+ + 5,6,7,8-tetrahydrobiopterin  (cytosol)
   Genes: ERDG_RS20245